Alanine, aspartate and glutamate metabolism in Liquorilactobacillus mali KCTC 3596 = DSM 20444
Subsystem of Lactobacillus mali KCTC 3596 = DSM 20444 (Tjmoutinho/Lactobacillus), a genome-scale metabolic model of Liquorilactobacillus mali KCTC 3596 = DSM 20444. It holds 13 reactions and 20 genes.
The model file names no subsystems; reactions are grouped by the subsystem or pathway that their identifiers have in BiGG, VMH, KEGG or MetaCyc, so a group may be only a fragment of its pathway.

- H2O + N-Acetyl-L-aspartate <=> Acetate + L-Aspartate in the cytosol. N-Acetyl-L-aspartate amidohydrolase (EC 3.5.1.15), encoded by 1046596_._6_._peg_._985.
- 2-Oxoglutarate + L-Aspartate <=> L-Glutamate + Oxaloacetate in the cytosol. L-Aspartate:2-oxoglutarate aminotransferase (EC 2.6.1.1), encoded by 1046596_._6_._peg_._1760 or 1046596_._6_._peg_._2007 or 1046596_._6_._peg_._2536 or 1046596_._6_._peg_._364 or 1046596_._6_._peg_._848.
- 2-Oxoglutarate + GABA <=> L-Glutamate + 4-Oxobutanoate in the cytosol. 4-Aminobutanoate:2-oxoglutarate aminotransferase (EC 2.6.1.19), encoded by 1046596_._6_._peg_._428.
- ATP + NH3 + L-Glutamate => ADP + Phosphate + L-Glutamine + H+ in the cytosol. L-Glutamate:ammonia ligase (ADP-forming) (EC 6.3.1.2), encoded by 1046596_._6_._peg_._1142 or 1046596_._6_._peg_._418.
- NADP + 2 L-Glutamate <=> NADPH + 2-Oxoglutarate + L-Glutamine + H+ in the cytosol. L-Glutamate:NADP+ oxidoreductase (transaminating) (EC 1.4.1.13), encoded by 1046596_._6_._peg_._722 and 1046596_._6_._peg_._723.
- H2O + NADP + 4-Oxobutanoate => NADPH + Succinate + 2 H+ in the cytosol. Succinate-semialdehyde:NADP+ oxidoreductase (EC 1.2.1.16, 1.2.1.79), encoded by 1046596_._6_._peg_._1352 or 1046596_._6_._peg_._320 or 1046596_._6_._peg_._872.
- H2O + NAD + 4-Oxobutanoate => NADH + Succinate + 2 H+ in the cytosol. Succinate-semialdehyde:NAD+ oxidoreductase (EC 1.2.1.16, 1.2.1.24), encoded by 1046596_._6_._peg_._1352 or 1046596_._6_._peg_._320 or 1046596_._6_._peg_._872.
- ATP + L-Aspartate + Citrulline <=> PPi + AMP + 2 H+ + L-Argininosuccinate in the cytosol. L-Citrulline:L-aspartate ligase (AMP-forming) (EC 6.3.4.5), encoded by 1046596_._6_._peg_._613.
- L-Argininosuccinate <=> L-Arginine + Fumarate in the cytosol. 2-(Nomega-L-arginino)succinate arginine-lyase (fumarate-forming) (EC 4.3.2.1), encoded by 1046596_._6_._peg_._612.
- L-Aspartate <=> NH3 + Fumarate in the cytosol. L-Aspartate ammonia-lyase (EC 3.5.1.38, 4.3.1.1), encoded by 1046596_._6_._peg_._842.
- H2O + 2 ATP + CO2 + NH3 <=> 2 ADP + Phosphate + 3 H+ + Carbamoylphosphate in the cytosol. Carbon-dioxide:ammonia ligase (ADP-forming,carbamate-phosphorylating) (EC 6.3.4.16, 6.3.4.16-), encoded by 1046596_._6_._peg_._634.
- H2O + NAD + L-Alanine <=> NADH + NH3 + Pyruvate + H+ in the cytosol. L-Alanine:NAD+ oxidoreductase (deaminating) (EC 1.4.1.1), encoded by 1046596_._6_._peg_._2533.
- H2O + L-Asparagine => NH3 + L-Aspartate in the cytosol. L-Asparagine amidohydrolase (EC 3.5.1.1, 3.5.1.38), encoded by 1046596_._6_._peg_._653.

Genes: 1046596_._6_._peg_._1352, 1046596_._6_._peg_._320, 1046596_._6_._peg_._872, 1046596_._6_._peg_._612, 1046596_._6_._peg_._985, 1046596_._6_._peg_._428, 1046596_._6_._peg_._1142, 1046596_._6_._peg_._418, 1046596_._6_._peg_._634, 1046596_._6_._peg_._2533, 1046596_._6_._peg_._1760, 1046596_._6_._peg_._2007, 1046596_._6_._peg_._2536, 1046596_._6_._peg_._364, 1046596_._6_._peg_._848, 1046596_._6_._peg_._613, 1046596_._6_._peg_._722, 1046596_._6_._peg_._723, 1046596_._6_._peg_._653, 1046596_._6_._peg_._842